# Microbial metabolism in diverse environments - Ovis aries (sheep)
KEGG pathway oas01120
Organism: Ovis aries (sheep) (Eukaryotes > Animals > Mammals > Artiodactyla)
The steps and any description are KEGG's general ones. This genome's genes are matched to them by orthology.
Class: Pathway map

[Pentose phosphate pathway (Pentose phosphate cycle) (module M00004, complete in this genome)]
1) beta-D-Glucose 6-phosphate <=> D-Glucono-1,5-lactone 6-phosphate. beta-D-Glucose 6-phosphate + NADP+ <=> D-Glucono-1,5-lactone 6-phosphate + NADPH + H+ (R02736, EC 1.1.1.363, 1.1.1.49). Catalysed by glucose-6-phosphate 1-dehydrogenase: G6PD (443211). Alternatively: beta-D-Glucose 6-phosphate + NAD+ <=> D-Glucono-1,5-lactone 6-phosphate + NADH + H+ (R10907, EC 1.1.1.363). Catalysed by glucose-6-phosphate 1-dehydrogenase: G6PD.
2) D-Glucono-1,5-lactone 6-phosphate <=> 6-Phospho-D-gluconate. D-Glucono-1,5-lactone 6-phosphate + H2O <=> 6-Phospho-D-gluconate (R02035, EC 3.1.1.31). Catalysed by 6-phosphogluconolactonase: PGLS (101111093).
3) 6-Phospho-D-gluconate <=> D-Ribulose 5-phosphate. 6-Phospho-D-gluconate + NADP+ <=> D-Ribulose 5-phosphate + CO2 + NADPH + H+ (R01528, EC 1.1.1.44). Catalysed by 6-phosphogluconate dehydrogenase: PGD (443541). Alternatively: 6-Phospho-D-gluconate + NAD+ <=> D-Ribulose 5-phosphate + CO2 + NADH + H+ (R10221, EC 1.1.1.343). Catalysed by 6-phosphogluconate dehydrogenase: PGD.
4) D-Ribulose 5-phosphate <=> D-Xylulose 5-phosphate (R01529, EC 5.1.3.1). Catalysed by ribulose-phosphate 3-epimerase: RPE (101123013).
5) From the product of step 3: D-Ribulose 5-phosphate <=> D-Ribose 5-phosphate. D-Ribose 5-phosphate <=> D-Ribulose 5-phosphate (R01056, EC 5.3.1.6). Catalysed by ribose 5-phosphate isomerase A: RPIA (101110313).
6) D-Ribose 5-phosphate + D-Xylulose 5-phosphate <=> Sedoheptulose 7-phosphate + D-Glyceraldehyde 3-phosphate. Sedoheptulose 7-phosphate + D-Glyceraldehyde 3-phosphate <=> D-Ribose 5-phosphate + D-Xylulose 5-phosphate (R01641, EC 2.2.1.1). Catalysed by transketolase: TKTL2 (101106590), TKT (101107229), TKTL1 (101109516).
7) Sedoheptulose 7-phosphate + D-Glyceraldehyde 3-phosphate <=> D-Erythrose 4-phosphate + D-Fructose 6-phosphate (R08575, EC 2.2.1.2). Catalysed by transaldolase: TALDO1 (100135441).
8) D-Erythrose 4-phosphate + D-Xylulose 5-phosphate <=> D-Fructose 6-phosphate + D-Glyceraldehyde 3-phosphate. D-Fructose 6-phosphate + D-Glyceraldehyde 3-phosphate <=> D-Erythrose 4-phosphate + D-Xylulose 5-phosphate (R01067, EC 2.2.1.1). Catalysed by transketolase: TKTL2, TKT, TKTL1.
9) D-Fructose 6-phosphate <=> alpha-D-Glucose 6-phosphate. alpha-D-Glucose 6-phosphate <=> D-Fructose 6-phosphate (R13199, EC 5.3.1.9). Catalysed by glucose-6-phosphate isomerase: GPI (101112413).
10) alpha-D-Glucose 6-phosphate <=> beta-D-Glucose 6-phosphate (R02739, EC 5.3.1.9). Catalysed by glucose-6-phosphate isomerase: GPI.

[Reductive pentose phosphate cycle (Calvin cycle) (module M00165, partly present)]
1) CO2 + D-Ribulose 1,5-bisphosphate <=> 3-Phospho-D-glycerate. Reaction R00024. No gene is listed for this step.
2) 3-Phospho-D-glycerate <=> 3-Phospho-D-glyceroyl phosphate. ATP + 3-Phospho-D-glycerate <=> ADP + 3-Phospho-D-glyceroyl phosphate (R01512, EC 2.7.2.3). Catalysed by phosphoglycerate kinase: PGK1 (100216440), PGK2 (101102678).
3) 3-Phospho-D-glyceroyl phosphate <=> D-Glyceraldehyde 3-phosphate. D-Glyceraldehyde 3-phosphate + Orthophosphate + NAD+ <=> 3-Phospho-D-glyceroyl phosphate + NADH + H+ (R01061, EC 1.2.1.12). Catalysed by glyceraldehyde 3-phosphate dehydrogenase (phosphorylating): 114110581, GAPDH (443005).
4) D-Glyceraldehyde 3-phosphate <=> Glycerone phosphate (R01015, EC 5.3.1.1). Catalysed by triosephosphate isomerase (TIM): TPI1 (101108565).
5) D-Glyceraldehyde 3-phosphate + Glycerone phosphate <=> D-Fructose 1,6-bisphosphate. D-Fructose 1,6-bisphosphate <=> Glycerone phosphate + D-Glyceraldehyde 3-phosphate (R01068, EC 4.1.2.13). Catalysed by fructose-bisphosphate aldolase, class I: ALDOC (101105422), ALDOA (443085), ALDOB (443440).
6) D-Fructose 1,6-bisphosphate <=> D-Fructose 6-phosphate. D-Fructose 1,6-bisphosphate + H2O <=> D-Fructose 6-phosphate + Orthophosphate (R00762, EC 3.1.3.11). Catalysed by fructose-1,6-bisphosphatase I: FBP1 (101113198), FBP2 (101113460).
7) D-Fructose 6-phosphate + D-Glyceraldehyde 3-phosphate <=> D-Erythrose 4-phosphate + D-Xylulose 5-phosphate. Reaction R01067 (TKTL2, TKT, TKTL1), as in step 8 of module M00004.
8) D-Erythrose 4-phosphate + Glycerone phosphate <=> Sedoheptulose 1,7-bisphosphate. Sedoheptulose 1,7-bisphosphate <=> Glycerone phosphate + D-Erythrose 4-phosphate (R01829, EC 4.1.2.13). Catalysed by fructose-bisphosphate aldolase, class I: ALDOC, ALDOA, ALDOB.
9) From the product of step 7: D-Erythrose 4-phosphate + D-Fructose 6-phosphate <=> Sedoheptulose 7-phosphate + D-Glyceraldehyde 3-phosphate. Reaction R08575 (TALDO1), as in step 7 of module M00004.
10) From the product of step 8: Sedoheptulose 1,7-bisphosphate <=> Sedoheptulose 7-phosphate. Reaction R01845. No gene is listed for this step.
11) Sedoheptulose 7-phosphate + D-Glyceraldehyde 3-phosphate <=> D-Ribose 5-phosphate + D-Xylulose 5-phosphate. Reaction R01641 (TKTL2, TKT, TKTL1), as in step 6 of module M00004.
12) D-Ribose 5-phosphate <=> D-Ribulose 5-phosphate. Reaction R01056 (RPIA), as in step 5 of module M00004.
13) From the product of step 11: D-Xylulose 5-phosphate <=> D-Ribulose 5-phosphate. Reaction R01529 (RPE), as in step 4 of module M00004.
14) D-Ribulose 5-phosphate <=> D-Ribulose 1,5-bisphosphate. Reaction R01523. No gene is listed for this step.

[Further reactions]
  Acetyl-CoA <=> Malonyl-CoA. ATP + Acetyl-CoA + HCO3- <=> ADP + Orthophosphate + Malonyl-CoA (R00742, EC 6.4.1.2). Catalysed by acetyl-CoA carboxylase / biotin carboxylase 2: ACACB (101114816); acetyl-CoA carboxylase / biotin carboxylase 1: ACACA (443186).
  3-Hydroxypropionyl-CoA <=> Propenoyl-CoA. 3-Hydroxypropionyl-CoA <=> Propenoyl-CoA + H2O (R03045, EC 4.2.1.17). Catalysed by enoyl-CoA hydratase: ECHS1 (101112867); enoyl-CoA hydratase / 3-hydroxyacyl-CoA dehydrogenase / 3,2-trans-enoyl-CoA isomerase: EHHADH (101117635); enoyl-CoA hydratase / long-chain 3-hydroxyacyl-CoA dehydrogenase: HADHA (100192316).
  Propanoyl-CoA <=> (S)-Methylmalonyl-CoA. ATP + Propanoyl-CoA + HCO3- <=> ADP + Orthophosphate + (S)-Methylmalonyl-CoA (R01859, EC 6.4.1.3). Catalysed by propionyl-CoA carboxylase alpha subunit: PCCA (101112991); propionyl-CoA carboxylase beta subunit: PCCB (101113555).
  (S)-Methylmalonyl-CoA <=> (R)-Methylmalonyl-CoA. (R)-Methylmalonyl-CoA <=> (S)-Methylmalonyl-CoA (R02765, EC 5.1.99.1). Catalysed by methylmalonyl-CoA/ethylmalonyl-CoA epimerase: MCEE (101117702).
  (R)-Methylmalonyl-CoA <=> Succinyl-CoA (R00833, EC 5.4.99.2). Catalysed by methylmalonyl-CoA mutase: MMUT (101122731).
  Succinate <=> Fumarate. Quinone + Succinate <=> Hydroquinone + Fumarate (R02164, EC 1.3.5.1). Catalysed by succinate dehydrogenase (ubiquinone) flavoprotein subunit: SDHA (100036762); succinate dehydrogenase (ubiquinone) iron-sulfur subunit: SDHB (101108729); succinate dehydrogenase (ubiquinone) cytochrome b560 subunit: SDHC (101105616); succinate dehydrogenase (ubiquinone) membrane anchor subunit: SDHD (101111485), 780442, 780772.
  Fumarate <=> (S)-Malate. (S)-Malate <=> Fumarate + H2O (R01082, EC 4.2.1.2). Catalysed by fumarate hydratase, class II: FH (100302102).
  Crotonoyl-CoA <=> (S)-3-Hydroxybutanoyl-CoA. (S)-3-Hydroxybutanoyl-CoA <=> Crotonoyl-CoA + H2O (R03026, EC 4.2.1.17). Catalysed by enoyl-CoA hydratase: ECHS1; enoyl-CoA hydratase / 3-hydroxyacyl-CoA dehydrogenase / 3,2-trans-enoyl-CoA isomerase: EHHADH; enoyl-CoA hydratase / long-chain 3-hydroxyacyl-CoA dehydrogenase: HADHA.
  (S)-3-Hydroxybutanoyl-CoA <=> Acetoacetyl-CoA. (S)-3-Hydroxybutanoyl-CoA + NAD+ <=> Acetoacetyl-CoA + NADH + H+ (R01975, EC 1.1.1.35). Catalysed by 3-hydroxyacyl-CoA dehydrogenase: HADH (101122862); enoyl-CoA hydratase / 3-hydroxyacyl-CoA dehydrogenase / 3,2-trans-enoyl-CoA isomerase: EHHADH.
  Acetoacetyl-CoA <=> Acetyl-CoA. 2 Acetyl-CoA <=> CoA + Acetoacetyl-CoA (R00238, EC 2.3.1.9). Catalysed by acetyl-CoA C-acetyltransferase: ACAT1 (101104601), ACAT2 (101111975).
  Pyruvate <=> Oxaloacetate. ATP + Pyruvate + HCO3- <=> ADP + Orthophosphate + Oxaloacetate (R00344, EC 6.4.1.1). Catalysed by pyruvate carboxylase: PC (101107484).
  Oxaloacetate <=> (S)-Malate. (S)-Malate + NAD+ <=> Oxaloacetate + NADH + H+ (R00342, EC 1.1.1.37). Catalysed by malate dehydrogenase: MDH1 (101116035); malate dehydrogenase: MDH2 (443091).
  2-Oxoglutarate <=> Isocitrate. Isocitrate + NADP+ <=> 2-Oxoglutarate + CO2 + NADPH + H+ (R00267, EC 1.1.1.42). Catalysed by isocitrate dehydrogenase: IDH2 (101102843), IDH1 (443257).
  Isocitrate <=> cis-Aconitate. Isocitrate <=> cis-Aconitate + H2O (R01900, EC 4.2.1.3). Catalysed by aconitate hydratase: ACO2 (101103148), ACO1 (101112791).
  cis-Aconitate <=> Citrate. Citrate <=> cis-Aconitate + H2O (R01325, EC 4.2.1.3). Catalysed by aconitate hydratase: ACO2, ACO1.
  Citrate <=> Acetyl-CoA. ATP + Citrate + CoA <=> ADP + Orthophosphate + Acetyl-CoA + Oxaloacetate (R00352, EC 2.3.3.8). Catalysed by ATP citrate (pro-S)-lyase: ACLY (654404).
  (2S)-Ethylmalonyl-CoA <=> (2R)-Ethylmalonyl-CoA (R09979, EC 5.1.99.1). Catalysed by methylmalonyl-CoA/ethylmalonyl-CoA epimerase: MCEE.
  Oxaloacetate + Acetyl-CoA <=> Citrate. Citrate + CoA <=> Acetyl-CoA + H2O + Oxaloacetate (R00351, EC 2.3.3.1). Catalysed by citrate synthase: CS (101109163).
  Isocitrate <=> Oxalosuccinate. Isocitrate + NADP+ <=> Oxalosuccinate + NADPH + H+ (R01899, EC 1.1.1.42). Catalysed by isocitrate dehydrogenase: IDH2, IDH1.
  Oxalosuccinate <=> 2-Oxoglutarate. Oxalosuccinate <=> 2-Oxoglutarate + CO2 (R00268, EC 1.1.1.42). Catalysed by isocitrate dehydrogenase: IDH2, IDH1.
  2-Oxoglutarate <=> L-Glutamate. L-Glutamate + NADP+ + H2O <=> 2-Oxoglutarate + Ammonia + NADPH + H+ (R00248, EC 1.4.1.3). Catalysed by glutamate dehydrogenase (NAD(P)+): 114108602, GLUD1 (443239).
  Glutaryl-CoA <=> Crotonoyl-CoA. Glutaryl-CoA + Electron-transferring flavoprotein <=> Crotonoyl-CoA + Reduced electron-transferring flavoprotein + CO2 (R02488, EC 1.3.8.6). Catalysed by glutaryl-CoA dehydrogenase: GCDH (101122190).
  L-2-Aminoadipate <=> 2-Oxoadipate. L-2-Aminoadipate + 2-Oxoglutarate <=> 2-Oxoadipate + L-Glutamate (R01939, EC 2.6.1.39). Catalysed by kynurenine/2-aminoadipate aminotransferase: 101121661, 114113035.
  Glycine <=> L-Serine. 5,10-Methylenetetrahydrofolate + Glycine + H2O <=> Tetrahydrofolate + L-Serine (R00945, EC 2.1.2.1). Catalysed by glycine hydroxymethyltransferase: SHMT2 (101101880), SHMT1 (443544).
  L-Serine <=> Hydroxypyruvate. L-Serine + Glyoxylate <=> Hydroxypyruvate + Glycine (R00588, EC 2.6.1.45). Catalysed by alanine-glyoxylate transaminase / serine-glyoxylate transaminase / serine-pyruvate transaminase: AGXT (101103446).
  Hydroxypyruvate <=> D-Glycerate. D-Glycerate + NAD+ <=> Hydroxypyruvate + NADH + H+ (R01388, EC 1.1.1.81). Catalysed by glyoxylate/hydroxypyruvate reductase: GRHPR (101108191).
  D-Glycerate <=> 2-Phospho-D-glycerate. D-Glycerate + ATP <=> 2-Phospho-D-glycerate + ADP (R08572, EC 2.7.1.165). Catalysed by glycerate 2-kinase: GLYCTK (101111913).
  2-Phospho-D-glycerate <=> Phosphoenolpyruvate. 2-Phospho-D-glycerate <=> Phosphoenolpyruvate + H2O (R00658, EC 4.2.1.11). Catalysed by enolase 1/2/3: ENO2 (101109164), ENO1 (101118119), ENO3 (443086).
  5-Carboxy-2-pentenoyl-CoA <=> (3S)-3-Hydroxyadipyl-CoA. 5-Carboxy-2-pentenoyl-CoA + H2O <=> (3S)-3-Hydroxyadipyl-CoA (R06942, EC 4.2.1.17). Catalysed by enoyl-CoA hydratase: ECHS1; enoyl-CoA hydratase / 3-hydroxyacyl-CoA dehydrogenase / 3,2-trans-enoyl-CoA isomerase: EHHADH; enoyl-CoA hydratase / long-chain 3-hydroxyacyl-CoA dehydrogenase: HADHA.
  (3S)-3-Hydroxyadipyl-CoA <=> 3-Oxoadipyl-CoA. (3S)-3-Hydroxyadipyl-CoA + NAD+ <=> 3-Oxoadipyl-CoA + NADH + H+ (R06941, EC 1.1.1.35). Catalysed by 3-hydroxyacyl-CoA dehydrogenase: HADH; enoyl-CoA hydratase / 3-hydroxyacyl-CoA dehydrogenase / 3,2-trans-enoyl-CoA isomerase: EHHADH.
  Oxaloacetate <=> L-Aspartate. L-Aspartate + 2-Oxoglutarate <=> Oxaloacetate + L-Glutamate (R00355, EC 2.6.1.1). Catalysed by aspartate aminotransferase, cytoplasmic: GOT1L1 (101111158), GOT1 (101118747); aspartate aminotransferase, mitochondrial: GOT2 (443093).
  Pyruvate <=> L-Alanine. L-Alanine + 2-Oxoglutarate <=> Pyruvate + L-Glutamate (R00258, EC 2.6.1.2). Catalysed by alanine transaminase: GPT2 (101109822), GPT (106991334).
  Acetate <=> Acetyl-CoA. ATP + Acetate + CoA <=> AMP + Diphosphate + Acetyl-CoA (R00235, EC 6.2.1.1). Catalysed by acetyl-CoA synthetase: ACSS2 (101114126), ACSS1 (780456).
  Formate + Tetrahydrofolate <=> 10-Formyltetrahydrofolate. Tetrahydrofolate + Formate + ATP <=> ADP + Orthophosphate + 10-Formyltetrahydrofolate (R00943, EC 6.3.4.3). Catalysed by methylenetetrahydrofolate dehydrogenase (NADP+) / methenyltetrahydrofolate cyclohydrolase / formyltetrahydrofolate synthetase: MTHFD1 (101109020).
  10-Formyltetrahydrofolate <=> 5,10-Methenyltetrahydrofolate. 5,10-Methenyltetrahydrofolate + H2O <=> 10-Formyltetrahydrofolate + H+ (R01655, EC 3.5.4.9). Catalysed by methylenetetrahydrofolate dehydrogenase (NADP+) / methenyltetrahydrofolate cyclohydrolase / formyltetrahydrofolate synthetase: MTHFD1.
  5,10-Methenyltetrahydrofolate <=> 5,10-Methylenetetrahydrofolate. 5,10-Methylenetetrahydrofolate + NADP+ <=> 5,10-Methenyltetrahydrofolate + NADPH (R01220, EC 1.5.1.5). Catalysed by methylenetetrahydrofolate dehydrogenase (NADP+) / methenyltetrahydrofolate cyclohydrolase / formyltetrahydrofolate synthetase: MTHFD1.
  (2R)-3-Sulfolactate <=> 3-Sulfopyruvate. (2R)-3-Sulfolactate + NAD+ <=> 3-Sulfopyruvate + NADH + H+ (R07136, EC 1.1.1.37). Catalysed by malate dehydrogenase: MDH1; malate dehydrogenase: MDH2.
  3-Oxopropanoate <=> Acetyl-CoA. 3-Oxopropanoate + CoA + NAD+ <=> Acetyl-CoA + CO2 + NADH + H+ (R00705, EC 1.2.1.18, 1.2.1.27). Catalysed by malonate-semialdehyde dehydrogenase (acetylating) / methylmalonate-semialdehyde dehydrogenase: ALDH6A1 (101106176).
  3-Oxopropanoate <=> Acetyl-CoA. 3-Oxopropanoate + CoA + NADP+ <=> Acetyl-CoA + CO2 + NADPH + H+ (R00706, EC 1.2.1.18). Catalysed by malonate-semialdehyde dehydrogenase (acetylating) / methylmalonate-semialdehyde dehydrogenase: ALDH6A1.
  Glycerone <=> Glycerone phosphate. ATP + Glycerone <=> ADP + Glycerone phosphate (R01011, EC 2.7.1.29). Catalysed by triose/dihydroxyacetone kinase / FAD-AMP lyase (cyclizing): TKFC (101106378).
  D-Fructose 6-phosphate <=> D-Fructose 1,6-bisphosphate. ATP + D-Fructose 6-phosphate <=> ADP + D-Fructose 1,6-bisphosphate (R00756, EC 2.7.1.11). Catalysed by 6-phosphofructokinase 1: PFKP (101108592), PFKL (443164), PFKM (443489).
  (S)-Malate <=> Pyruvate + CO2. (S)-Malate + NADP+ <=> Pyruvate + CO2 + NADPH + H+ (R00216, EC 1.1.1.40). Catalysed by malate dehydrogenase (oxaloacetate-decarboxylating)(NADP+): ME1 (100189620), ME3 (101102434).
  Sulfate <=> Adenylyl sulfate. ATP + Sulfate <=> Diphosphate + Adenylyl sulfate (R00529, EC 2.7.7.4). Catalysed by 3'-phosphoadenosine 5'-phosphosulfate synthase: PAPSS2 (101122238), PAPSS1 (101123377).
  Adenylyl sulfate <=> 3'-Phosphoadenylyl sulfate. ATP + Adenylyl sulfate <=> ADP + 3'-Phosphoadenylyl sulfate (R00509, EC 2.7.1.25). Catalysed by 3'-phosphoadenosine 5'-phosphosulfate synthase: PAPSS2, PAPSS1.
  Acetaldehyde <=> Acetate. Acetaldehyde + NAD+ + H2O <=> Acetate + NADH + H+ (R00710, EC 1.2.1.3). Catalysed by aldehyde dehydrogenase (NAD+): ALDH1B1 (101105060), ALDH16A1 (101111900), ALDH2 (101116511), ALDH3A2 (101118798); aldehyde dehydrogenase family 9 member A1: ALDH9A1 (101109411); aldehyde dehydrogenase family 7 member A1: ALDH7A1 (101108127).
  Acetaldehyde <=> Acetate. Acetaldehyde + NADP+ + H2O <=> Acetate + NADPH + H+ (R00711, EC 1.2.1.5). Catalysed by aldehyde dehydrogenase (NAD(P)+): ALDH3A1 (101108502), 101111922, ALDH3B1 (101112687).
  Ethylene oxide <=> Ethylene glycol. Ethylene oxide + H2O <=> Ethylene glycol (R05842, EC 3.3.2.10). Catalysed by soluble epoxide hydrolase / lipid-phosphate phosphatase: EPHX2 (101106654).
  Glycolate <=> Glyoxylate. Glycolate + NADP+ <=> Glyoxylate + NADPH + H+ (R00465, EC 1.1.1.79). Catalysed by glyoxylate/hydroxypyruvate reductase: GRHPR.
  Glycolate <=> Glyoxylate. Glycolate + Oxygen <=> Glyoxylate + Hydrogen peroxide (R00475, EC 1.1.3.15). Catalysed by (S)-2-hydroxy-acid oxidase: HAO2 (101110803), HAO1 (101118465).
  Succinate <=> Succinyl-CoA. ITP + Succinate + CoA <=> IDP + Orthophosphate + Succinyl-CoA (R00727, EC 6.2.1.4). Catalysed by succinyl-CoA synthetase alpha subunit: SUCLG1 (101122512); succinyl-CoA synthetase beta subunit: SUCLA2 (101113602), SUCLG2 (101117623), 114118746.
  Fumarate + Acetoacetate <=> 4-Fumarylacetoacetate. Acetoacetate + Fumarate <=> 4-Fumarylacetoacetate + H2O (R01364, EC 3.7.1.2). Catalysed by fumarylacetoacetase: FAH (101109216).
  Pyruvate <=> Phosphoenolpyruvate. ATP + Pyruvate <=> ADP + Phosphoenolpyruvate (R00200, EC 2.7.1.40). Catalysed by pyruvate kinase: PKM (114108635).
  Pyruvate <=> Acetyl-CoA. Pyruvate + CoA + NAD+ <=> Acetyl-CoA + CO2 + NADH + H+ (R00209, EC 1.2.1.104). Catalysed by pyruvate dehydrogenase E1 component subunit alpha: 101103029, PDHA1 (101110118), PDHA2 (101113677); pyruvate dehydrogenase E1 component subunit beta: PDHB (101121975); dihydrolipoyl dehydrogenase: DLD (101105152); pyruvate dehydrogenase E2 component (dihydrolipoyllysine-residue acetyltransferase): DLAT (101110965).
  Succinate semialdehyde <=> Succinate. Succinate semialdehyde + NAD+ + H2O <=> Succinate + NADH + H+ (R00713, EC 1.2.1.24). Catalysed by succinate-semialdehyde dehydrogenase: ALDH5A1 (101107828).
  Oxaloacetate <=> Phosphoenolpyruvate. GTP + Oxaloacetate <=> GDP + Phosphoenolpyruvate + CO2 (R00431, EC 4.1.1.32). Catalysed by phosphoenolpyruvate carboxykinase (GTP): PCK1 (100037690), PCK2 (101120669).
  Oxaloacetate <=> Phosphoenolpyruvate. ITP + Oxaloacetate <=> IDP + Phosphoenolpyruvate + CO2 (R00726, EC 4.1.1.32). Catalysed by phosphoenolpyruvate carboxykinase (GTP): PCK1, PCK2.
  L-Glutamate <=> 2-Oxoglutarate. L-Glutamate + NAD+ + H2O <=> 2-Oxoglutarate + Ammonia + NADH + H+ (R00243, EC 1.4.1.3). Catalysed by glutamate dehydrogenase (NAD(P)+): 114108602, GLUD1.
  2-Oxoglutarate <=> Succinyl-CoA. 2-Oxoglutarate + CoA + NAD+ <=> Succinyl-CoA + CO2 + NADH + H+ (R08549, EC 1.2.1.105). Catalysed by 2-oxoglutarate dehydrogenase E1 component: OGDH (101115360), OGDHL (101118331); dihydrolipoyl dehydrogenase: DLD; 2-oxoglutarate dehydrogenase E2 component (dihydrolipoamide succinyltransferase): DLST (101108658).
  L-Glutamate <=> 4-Aminobutanoate. L-Glutamate <=> 4-Aminobutanoate + CO2 (R00261, EC 4.1.1.15). Catalysed by glutamate decarboxylase: GAD2 (101106448), 101117393, 101117810.
  4-Aminobutanoate <=> Succinate semialdehyde. 4-Aminobutanoate + 2-Oxoglutarate <=> Succinate semialdehyde + L-Glutamate (R01648, EC 2.6.1.19). Catalysed by 4-aminobutyrate aminotransferase / (S)-3-amino-2-methylpropionate transaminase: ABAT (101105462).
  L-Glutamate <=> L-Glutamyl-tRNA(Glu). tRNA(Glu) + L-Glutamate + ATP <=> L-Glutamyl-tRNA(Glu) + Diphosphate + AMP (R05578, EC 6.1.1.17). Catalysed by glutamyl-tRNA synthetase: EARS2 (101117387); bifunctional glutamyl/prolyl-tRNA synthetase: EPRS1 (101104590).
  5-Aminolevulinate <=> Porphobilinogen. 2 5-Aminolevulinate <=> Porphobilinogen + 2 H2O (R00036, EC 4.2.1.24). Catalysed by porphobilinogen synthase: ALAD (101106393).
  Porphobilinogen <=> Hydroxymethylbilane. 4 Porphobilinogen + H2O <=> Hydroxymethylbilane + 4 Ammonia (R00084, EC 2.5.1.61). Catalysed by hydroxymethylbilane synthase: HMBS (100528012).
  Hydroxymethylbilane <=> Uroporphyrinogen III. Hydroxymethylbilane <=> Uroporphyrinogen III + H2O (R03165, EC 4.2.1.75). Catalysed by uroporphyrinogen-III synthase: UROS (101105869).
  Isocitrate <=> 2-Oxoglutarate. Isocitrate + NAD+ <=> 2-Oxoglutarate + CO2 + NADH + H+ (R00709, EC 1.1.1.41). Catalysed by isocitrate dehydrogenase (NAD+): IDH3B (101104080), IDH3G (101110910), IDH3A (101120868).
  3-Phospho-D-glycerate <=> 3-Phosphonooxypyruvate. 3-Phospho-D-glycerate + NAD+ <=> 3-Phosphonooxypyruvate + NADH + H+ (R01513, EC 1.1.1.95). Catalysed by D-3-phosphoglycerate dehydrogenase / 2-oxoglutarate reductase: PHGDH (101111328).
  D-Ribose 5-phosphate <=> 5-Phospho-alpha-D-ribose 1-diphosphate. ATP + D-Ribose 5-phosphate <=> AMP + 5-Phospho-alpha-D-ribose 1-diphosphate (R01049, EC 2.7.6.1). Catalysed by ribose-phosphate pyrophosphokinase: PRPS1L1 (101106518), PRPS1 (101115347), PRPS2 (101121663).
  L-Pipecolate <=> (S)-2,3,4,5-Tetrahydropyridine-2-carboxylate. L-Pipecolate + Oxygen <=> (S)-2,3,4,5-Tetrahydropyridine-2-carboxylate + Hydrogen peroxide (R02204, EC 1.5.3.7). Catalysed by sarcosine oxidase / L-pipecolate oxidase: PIPOX (101108928).
  L-2-Aminoadipate 6-semialdehyde <=> L-2-Aminoadipate. L-2-Aminoadipate 6-semialdehyde + NAD+ + H2O <=> L-2-Aminoadipate + NADH + H+ (R03102, EC 1.2.1.31). Catalysed by aldehyde dehydrogenase family 7 member A1: ALDH7A1.
  L-2-Aminoadipate 6-semialdehyde <=> L-2-Aminoadipate. L-2-Aminoadipate 6-semialdehyde + NADP+ + H2O <=> L-2-Aminoadipate + NADPH + H+ (R03103, EC 1.2.1.31). Catalysed by aldehyde dehydrogenase family 7 member A1: ALDH7A1.
  L-Serine <=> 5,10-Methylenetetrahydromethanopterin. L-Serine + 5,6,7,8-Tetrahydromethanopterin <=> 5,10-Methylenetetrahydromethanopterin + Glycine + H2O (R09099, EC 2.1.2.1). Catalysed by glycine hydroxymethyltransferase: SHMT2, SHMT1.
  2-Phospho-D-glycerate <=> 3-Phospho-D-glycerate (R01518, EC 5.4.2.11). Catalysed by 2,3-bisphosphoglycerate-dependent phosphoglycerate mutase: PGAM1 (101108532), 101114294, 101120366, PGAM2 (101123502); bisphosphoglycerate/phosphoglycerate mutase: BPGM (101121089).
  alpha-D-Glucose 6-phosphate <=> beta-D-Fructose 6-phosphate (R02740, EC 5.3.1.9). Catalysed by glucose-6-phosphate isomerase: GPI.
  Homogentisate <=> 4-Maleylacetoacetate. Homogentisate + Oxygen <=> 4-Maleylacetoacetate (R02519, EC 1.13.11.5). Catalysed by homogentisate 1,2-dioxygenase: HGD (101108617).
  4-Maleylacetoacetate <=> 4-Fumarylacetoacetate (R03181, EC 5.2.1.2). Catalysed by maleylacetoacetate isomerase: GSTZ1 (101113936).
  3-Fumarylpyruvate <=> Fumarate + Pyruvate. 3-Fumarylpyruvate + H2O <=> Fumarate + Pyruvate (R01085, EC 3.7.1.5). Catalysed by acylpyruvate hydrolase: FAHD1 (101113379).
  Gentisate aldehyde <=> 2,5-Dihydroxybenzoate. 2,5-Dihydroxybenzoate + Hydrogen peroxide <=> Gentisate aldehyde + Oxygen + H2O (R02657, EC 1.2.3.1). Catalysed by aldehyde oxidase: 101102548, 101104557, 101104808.
  S-(Hydroxymethyl)glutathione <=> S-Formylglutathione. S-(Hydroxymethyl)glutathione + NAD+ <=> S-Formylglutathione + NADH + H+ (R06983, EC 1.1.1.284). Catalysed by S-(hydroxymethyl)glutathione dehydrogenase / alcohol dehydrogenase: 101112223.
  S-Formylglutathione <=> Formate. S-Formylglutathione + H2O <=> Formate + Glutathione (R00527, EC 3.1.2.12). Catalysed by S-formylglutathione hydrolase: ESD (101113080).
  5-Methyltetrahydrofolate <=> 5,10-Methylenetetrahydrofolate. 5-Methyltetrahydrofolate + NADP+ <=> 5,10-Methylenetetrahydrofolate + NADPH + H+ (R01224, EC 1.5.1.53). Catalysed by methylenetetrahydrofolate reductase (NADPH): MTHFR (101111645).
  D-Gluconic acid <=> 6-Phospho-D-gluconate. ATP + D-Gluconic acid <=> ADP + 6-Phospho-D-gluconate (R01737, EC 2.7.1.12). Catalysed by gluconokinase: IDNK (101115944).
  Xanthine <=> Urate. Xanthine + NAD+ + H2O <=> Urate + NADH + H+ (R02103, EC 1.17.1.4). Catalysed by xanthine dehydrogenase/oxidase: XDH (780499).
  Urate <=> 5-Hydroxyisourate. Urate + Oxygen + H2O <=> 5-Hydroxyisourate + Hydrogen peroxide (R02106, EC 1.7.3.3). Catalysed by urate oxidase: 101109838.
  5-Hydroxyisourate <=> 5-Hydroxy-2-oxo-4-ureido-2,5-dihydro-1H-imidazole-5-carboxylate. 5-Hydroxyisourate + H2O <=> 5-Hydroxy-2-oxo-4-ureido-2,5-dihydro-1H-imidazole-5-carboxylate (R06601, EC 3.5.2.17). Catalysed by 5-hydroxyisourate hydrolase: 101109035.
  Allantoate <=> (S)-Ureidoglycolate + Urea. Allantoate + H2O <=> (S)-Ureidoglycolate + Urea (R02422, EC 3.5.3.4). Catalysed by allantoicase: ALLC (101121064).
  Ammonia <=> L-Glutamine. ATP + L-Glutamate + Ammonia <=> ADP + Orthophosphate + L-Glutamine (R00253, EC 6.3.1.2). Catalysed by glutamine synthetase: GLUL (101102999).
  1,3,7-Trimethyluric acid <=> 3,6,8-Trimethylallantoin. 1,3,7-Trimethyluric acid + Oxygen + 2 H2O <=> 3,6,8-Trimethylallantoin + CO2 + Hydrogen peroxide (R07981, EC 1.7.3.3). Catalysed by urate oxidase: 101109838.
  3'-Phosphoadenylyl sulfate <=> Adenylyl sulfate. 3'-Phosphoadenylyl sulfate + H2O <=> Adenylyl sulfate + Orthophosphate (R00508, EC 3.1.3.7). Catalysed by 3'(2'), 5'-bisphosphate nucleotidase: BPNT1 (101104841); Golgi-resident PAP phosphatase: BPNT2 (101109546).
  Sulfite <=> Sulfate. Sulfite + Oxygen + H2O <=> Sulfate + Hydrogen peroxide (R00533, EC 1.8.3.1). Catalysed by sulfite oxidase: SUOX (101111953).
  Hydrogen sulfide <=> S-Sulfanylglutathione. Hydrogen sulfide + Glutathione + Quinone <=> S-Sulfanylglutathione + Hydroquinone (R11929, EC 1.8.5.8). Catalysed by eukaryotic sulfide quinone oxidoreductase: SQOR (101113498).
  S-Sulfanylglutathione <=> Sulfite. S-Sulfanylglutathione + Oxygen + H2O <=> Glutathione + Sulfite (R08678, EC 1.13.11.18). Catalysed by sulfur dioxygenase: ETHE1 (101108154).
  Methanethiol <=> Hydrogen sulfide. Methanethiol + Oxygen + H2O <=> Hydrogen sulfide + Formaldehyde + Hydrogen peroxide (R01851, EC 1.8.3.4). Catalysed by methanethiol oxidase: SELENBP1 (101115920).
  Thiosulfate <=> Sulfite. Thiosulfate + Cyanide ion <=> Sulfite + Thiocyanate (R01931, EC 2.8.1.1). Catalysed by thiosulfate/3-mercaptopyruvate sulfurtransferase: TST (101101881), MPST (101102135).
  Carbamoyl phosphate <=> Ammonia + CO2. 2 ATP + Ammonia + CO2 + H2O <=> 2 ADP + Orthophosphate + Carbamoyl phosphate (R00149, EC 6.3.4.16). Catalysed by carbamoyl-phosphate synthase (ammonia): CPS1 (101107584).
  D-Glucose 1-phosphate <=> UDP-glucose. UTP + D-Glucose 1-phosphate <=> Diphosphate + UDP-glucose (R00289, EC 2.7.7.9). Catalysed by UTP--glucose-1-phosphate uridylyltransferase: UGP2 (101115777).
  UDP-glucose <=> UDP-glucuronate. UDP-glucose + H2O + 2 NAD+ <=> UDP-glucuronate + 2 NADH + 2 H+ (R00286, EC 1.1.1.22). Catalysed by UDPglucose 6-dehydrogenase: UGDH (101114271).
  O-Phospho-L-serine <=> L-Serine. O-Phospho-L-serine + H2O <=> L-Serine + Orthophosphate (R00582, EC 3.1.3.3). Catalysed by phosphoserine phosphatase: PSPH (100145875).
  Ethanol <=> Acetaldehyde. Ethanol + NADP+ <=> Acetaldehyde + NADPH + H+ (R00746, EC 1.1.1.2). Catalysed by alcohol dehydrogenase (NADP+): AKR1A1 (101121637).
  Ethanol <=> Acetaldehyde. Ethanol + NAD+ <=> Acetaldehyde + NADH + H+ (R00754, EC 1.1.1.1). Catalysed by S-(hydroxymethyl)glutathione dehydrogenase / alcohol dehydrogenase: 101112223.
  D-Fructose <=> D-Fructose 1-phosphate. ATP + D-Fructose <=> ADP + D-Fructose 1-phosphate (R00866, EC 2.7.1.3). Catalysed by ketohexokinase: KHK (101113479).
  D-Fructose 1-phosphate <=> Glycerone phosphate. D-Fructose 1-phosphate <=> Glycerone phosphate + D-Glyceraldehyde (R02568, EC 4.1.2.13). Catalysed by fructose-bisphosphate aldolase, class I: ALDOC, ALDOA, ALDOB.
  alpha-D-Glucose <=> beta-D-Glucose (R01602, EC 5.1.3.3). Catalysed by aldose 1-epimerase: GALM (101119196).
  D-Glucono-1,5-lactone <=> D-Gluconic acid. D-Glucono-1,5-lactone + H2O <=> D-Gluconic acid (R01519, EC 3.1.1.17). Catalysed by gluconolactonase: RGN (100171395).
  beta-D-Glucose <=> beta-D-Glucose 6-phosphate. ATP + beta-D-Glucose <=> ADP + beta-D-Glucose 6-phosphate (R01600, EC 2.7.1.1, 2.7.1.2). Catalysed by hexokinase: HK1 (100036759), HK2 (101107690), HKDC1 (101107841), HK3 (101119209); glucokinase: GCK (101117412).
  beta-D-Glucose <=> beta-D-Glucose 6-phosphate. beta-D-Glucose + ADP <=> beta-D-Glucose 6-phosphate + AMP (R09086, EC 2.7.1.147). Catalysed by ADP-dependent glucokinase: ADPGK (101116836).
  alpha-D-Glucose <=> alpha-D-Glucose 6-phosphate. ATP + alpha-D-Glucose <=> ADP + alpha-D-Glucose 6-phosphate (R01786, EC 2.7.1.1, 2.7.1.2). Catalysed by hexokinase: HK1, HK2, HKDC1, HK3; glucokinase: GCK.
  alpha-D-Glucose <=> alpha-D-Glucose 6-phosphate. alpha-D-Glucose + ADP <=> alpha-D-Glucose 6-phosphate + AMP (R09085, EC 2.7.1.147). Catalysed by ADP-dependent glucokinase: ADPGK.
  D-Glucose 1-phosphate <=> alpha-D-Glucose 6-phosphate (R00959, EC 5.4.2.2). Catalysed by phosphoglucomutase: PGM1 (101109225); phosphoglucomutase / phosphopentomutase: PGM2 (101111285).
  Butanoyl-CoA <=> Crotonoyl-CoA. Butanoyl-CoA + FAD <=> FADH2 + Crotonoyl-CoA (R01175, EC 1.3.8.1). Catalysed by butyryl-CoA dehydrogenase: ACADS (101119850).
  Benzoyl phosphate <=> Benzoate. Benzoyl phosphate + H2O <=> Benzoate + Orthophosphate (R01421, EC 3.6.1.7). Catalysed by acylphosphatase: ACYP1 (101109618), ACYP2 (105608759).
  Pyridoxal <=> 4-Pyridoxate. Pyridoxal + Oxygen + H2O <=> 4-Pyridoxate + Hydrogen peroxide (R01709, EC 1.2.3.1). Catalysed by aldehyde oxidase: 101102548, 101104557, 101104808.
  Pyridoxamine <=> Pyridoxal. Pyridoxamine + H2O + Oxygen <=> Pyridoxal + Ammonia + Hydrogen peroxide (R01710, EC 1.4.3.5). Catalysed by pyridoxamine 5'-phosphate oxidase: PNPO (101117174).
  Pyridoxine <=> Pyridoxal. Pyridoxine + Oxygen <=> Pyridoxal + Hydrogen peroxide (R01711, EC 1.4.3.5). Catalysed by pyridoxamine 5'-phosphate oxidase: PNPO.
  L-Threonine <=> Glycine. L-Threonine <=> Glycine + Acetaldehyde (R00751, EC 4.1.2.48). Catalysed by threonine aldolase: 101113775.
  (S)-Lactate <=> Pyruvate. (S)-Lactate + NAD+ <=> Pyruvate + NADH + H+ (R00703, EC 1.1.1.27). Catalysed by L-lactate dehydrogenase: LDHAL6B (101107202), LDHB (101118261), 101118315, 114118359, LDHA (443089).
  epsilon-Caprolactone <=> 6-Hydroxyhexanoic acid. epsilon-Caprolactone + H2O <=> 6-Hydroxyhexanoic acid (R03751, EC 3.1.1.17). Catalysed by gluconolactonase: RGN.
  6-Hydroxyhexanoic acid <=> Adipate semialdehyde. 6-Hydroxyhexanoic acid + NADP+ <=> Adipate semialdehyde + NADPH + H+ (R05231, EC 1.1.1.2). Catalysed by alcohol dehydrogenase (NADP+): AKR1A1.
  3-Hydroxy-3-(4-methylpent-3-en-1-yl)glutaryl-CoA <=> 7-Methyl-3-oxo-6-octenoyl-CoA. 3-Hydroxy-3-(4-methylpent-3-en-1-yl)glutaryl-CoA <=> 7-Methyl-3-oxo-6-octenoyl-CoA + Acetate (R08090, EC 4.1.3.4). Catalysed by hydroxymethylglutaryl-CoA lyase: HMGCLL1 (101113541), HMGCL (101119699).
  3-Hydroxy-5-methylhex-4-enoyl-CoA <=> 5-Methyl-3-oxo-4-hexenoyl-CoA. 3-Hydroxy-5-methylhex-4-enoyl-CoA + NAD+ <=> 5-Methyl-3-oxo-4-hexenoyl-CoA + NADH + H+ (R08094, EC 1.1.1.35). Catalysed by 3-hydroxyacyl-CoA dehydrogenase: HADH.
  O-Phospho-L-serine <=> 3-Phosphonooxypyruvate. O-Phospho-L-serine + 2-Oxoglutarate <=> 3-Phosphonooxypyruvate + L-Glutamate (R04173, EC 2.6.1.52). Catalysed by phosphoserine aminotransferase: PSAT1 (101120382).
  Protoanemonin <=> cis-Acetylacrylate. Protoanemonin + H2O <=> cis-Acetylacrylate (R05510, EC 3.1.1.45). Catalysed by carboxymethylenebutenolidase: CMBL (101121802).
  cis-4-Carboxymethylenebut-2-en-4-olide <=> 2-Maleylacetate. cis-4-Carboxymethylenebut-2-en-4-olide + H2O <=> 2-Maleylacetate (R03893, EC 3.1.1.45). Catalysed by carboxymethylenebutenolidase: CMBL.
  Chloroacetaldehyde <=> Chloroacetic acid. Chloroacetaldehyde + NAD+ + H2O <=> Chloroacetic acid + NADH + H+ (R05286, EC 1.2.1.3). Catalysed by aldehyde dehydrogenase (NAD+): ALDH1B1, ALDH16A1, ALDH2, ALDH3A2.
  trans-3-Chloro-2-propene-1-ol <=> trans-3-Chloroallyl aldehyde. trans-3-Chloro-2-propene-1-ol + NAD+ <=> trans-3-Chloroallyl aldehyde + NADH + H+ (R05233, EC 1.1.1.1). Catalysed by S-(hydroxymethyl)glutathione dehydrogenase / alcohol dehydrogenase: 101112223.
  trans-3-Chloroallyl aldehyde <=> trans-3-Chloroacrylic acid. trans-3-Chloroallyl aldehyde + H2O <=> trans-3-Chloroacrylic acid + 2 H+ (R05237, EC 1.2.1.3). Catalysed by aldehyde dehydrogenase (NAD+): ALDH1B1, ALDH16A1, ALDH2, ALDH3A2.
  cis-3-Chloro-2-propene-1-ol <=> cis-3-Chloroallyl aldehyde. cis-3-Chloro-2-propene-1-ol + NAD+ <=> cis-3-Chloroallyl aldehyde + NADH + H+ (R05234, EC 1.1.1.1). Catalysed by S-(hydroxymethyl)glutathione dehydrogenase / alcohol dehydrogenase: 101112223.
  cis-3-Chloroallyl aldehyde <=> cis-3-Chloroacrylic acid. cis-3-Chloroallyl aldehyde + H2O <=> cis-3-Chloroacrylic acid + 2 H+ (R05238, EC 1.2.1.3). Catalysed by aldehyde dehydrogenase (NAD+): ALDH1B1, ALDH16A1, ALDH2, ALDH3A2.
  Phenylacetaldehyde <=> Phenylacetic acid. Phenylacetaldehyde + NAD+ + H2O <=> Phenylacetic acid + NADH + H+ (R02536, EC 1.2.1.5). Catalysed by aldehyde dehydrogenase (NAD(P)+): ALDH3A1, 101111922, ALDH3B1.
  Phenylacetaldehyde <=> Phenylacetic acid. Phenylacetaldehyde + NADP+ + H2O <=> Phenylacetic acid + NADPH + H+ (R02537, EC 1.2.1.5). Catalysed by aldehyde dehydrogenase (NAD(P)+): ALDH3A1, 101111922, ALDH3B1.
  cis-2-Chloro-4-carboxymethylenebut-2-en-1,4-olide <=> 2-Chloromaleylacetate. cis-2-Chloro-4-carboxymethylenebut-2-en-1,4-olide + H2O <=> 2-Chloromaleylacetate (R05511, EC 3.1.1.45). Catalysed by carboxymethylenebutenolidase: CMBL.
  trans-4-Carboxymethylenebut-2-en-4-olide <=> 2-Maleylacetate. trans-4-Carboxymethylenebut-2-en-4-olide + H2O <=> 2-Maleylacetate (R06838, EC 3.1.1.45). Catalysed by carboxymethylenebutenolidase: CMBL.
  2,5-Dichloro-carboxymethylenebut-2-en-4-olide <=> 2,5-Dichloro-4-oxohex-2-enedioate. 2,5-Dichloro-carboxymethylenebut-2-en-4-olide + H2O <=> 2,5-Dichloro-4-oxohex-2-enedioate (R06835, EC 3.1.1.45). Catalysed by carboxymethylenebutenolidase: CMBL.
  1-Hydroxymethylnaphthalene <=> 1-Naphthaldehyde. 1-Hydroxymethylnaphthalene + NAD+ <=> 1-Naphthaldehyde + NADH + H+ (R06917, EC 1.1.1.1). Catalysed by S-(hydroxymethyl)glutathione dehydrogenase / alcohol dehydrogenase: 101112223.
  (2-Naphthyl)methanol <=> 2-Naphthaldehyde. (2-Naphthyl)methanol + NAD+ <=> 2-Naphthaldehyde + NADH + H+ (R06927, EC 1.1.1.1). Catalysed by S-(hydroxymethyl)glutathione dehydrogenase / alcohol dehydrogenase: 101112223.
  2,4-Diamino-6-nitrotoluene <=> 4-Acetamido-2-amino-6-nitrotoluene. 2,4-Diamino-6-nitrotoluene + Acetyl-CoA <=> 4-Acetamido-2-amino-6-nitrotoluene + CoA (R08036, EC 2.3.1.5). Catalysed by arylamine N-acetyltransferase: NAT1 (101120889).
  5-Fluoromuconolactone <=> 2-Maleylacetate. 5-Fluoromuconolactone + H2O <=> 2-Maleylacetate + Hydrofluoric acid (R08120, EC 3.1.1.45). Catalysed by carboxymethylenebutenolidase: CMBL.
  4-Fluoromuconolactone <=> 2-Maleylacetate. 4-Fluoromuconolactone + H2O <=> 2-Maleylacetate + Hydrofluoric acid (R08121, EC 3.1.1.45). Catalysed by carboxymethylenebutenolidase: CMBL.
  L-Fucose <=> L-Fucono-1,5-lactone. L-Fucose + NAD+ <=> L-Fucono-1,5-lactone + NADH + H+ (R08926, EC 1.1.1.122). Catalysed by D-threo-aldose 1-dehydrogenase: HSD17B14 (101123575).
  L-Fuconate <=> 2-Dehydro-3-deoxy-L-fuconate. L-Fuconate <=> 2-Dehydro-3-deoxy-L-fuconate + H2O (R03688, EC 4.2.1.68). Catalysed by L-fuconate dehydratase: ENOSF1 (101104113).
  2,3,5-Trichlorodienelactone <=> 2,3,5-Trichloromaleylacetate. 2,3,5-Trichlorodienelactone + H2O <=> 2,3,5-Trichloromaleylacetate (R09136, EC 3.1.1.45). Catalysed by carboxymethylenebutenolidase: CMBL.
  3-Chloro-2-methyldienelactone <=> 3-Chloro-2-methylmaleylacetate. 3-Chloro-2-methyldienelactone + H2O <=> 3-Chloro-2-methylmaleylacetate (R09220, EC 3.1.1.45). Catalysed by carboxymethylenebutenolidase: CMBL.
  2-Chloro-5-methyl-cis-dienelactone <=> 2-Chloro-5-methylmaleylacetate. 2-Chloro-5-methyl-cis-dienelactone + H2O <=> 2-Chloro-5-methylmaleylacetate (R09222, EC 3.1.1.45). Catalysed by carboxymethylenebutenolidase: CMBL.

[Other genes on the map]
  AMACR (101113530): alpha-methylacyl-CoA racemase [K01796; EC 5.1.99.4]
  FUOM (101113117): fucose mutarotase isoform X2 [K02431; EC 5.1.3.29]
  PDHX (101105774): dihydrolipoamide dehydrogenase-binding protein of pyruvate dehydrogenase complex [K13997]

[Modules complete in this genome]
  Pentose phosphate pathway (Pentose phosphate cycle) (M00004)
  Pentose phosphate pathway, oxidative phase, glucose-6P => ribulose-5P (M00006)
  Pentose phosphate pathway, non-oxidative phase, fructose-6P => ribose-5P (M00007)
